One subsystem of Gut microbiome atlas model msp_0105, a genome-scale metabolic model of Ruminococcus sp. CAG:177 (metagenomic species pangenome msp_0105): 9 reactions.
The model file names no subsystems; reactions are grouped by the subsystem or pathway that their identifiers have in BiGG, VMH, KEGG or MetaCyc, so a group may be only a fragment of its pathway.

1. ATP:4-amino-5-hydroxymethyl-2-methylpyrimidine 5-phosphotransferase, EC 2.7.1.49
   ATP + Toxopyrimidine => ADP + 4-Amino-5-phosphomethyl-2-methylpyrimidine  (cytosol)

2. ATP:4-amino-2-methyl-5-phosphomethylpyrimidine phosphotransferase, EC 2.7.4.7
   ATP + 4-Amino-5-phosphomethyl-2-methylpyrimidine <=> ADP + 4-Amino-2-methyl-5-diphosphomethylpyrimidine  (cytosol)

3. 2-Methyl-4-amino-5-hydroxymethylpyrimidine-diphosphate:4-methyl-5-, EC 2.5.1.3
   H+ + 4-Methyl-5--2-phosphoethyl-thiazole + 4-Amino-2-methyl-5-diphosphomethylpyrimidine <=> PPi + Thiamine phosphate  (cytosol)

4. thiamin phosphatase, extracellular, EC 3.1.3.-, 3.1.3.2
   H2O + Thiamine phosphate => Phosphate + H+ + Thiamin  (cytosol)

5. ATP:thiamin pyrophosphotransferase, EC 2.7.6.2
   ATP + Thiamin => AMP + TPP  (cytosol)

6. Thiamin diphosphate phosphohydrolase, EC 3.6.1.15
   H2O + TPP => Phosphate + H+ + Thiamine phosphate  (cytosol)

7. ATP:thiamin pyrophosphotransferase, EC 2.7.4.15, 2.7.6.2
   ATP + TPP <=> ADP + Thiamin triphosphate  (cytosol)

8. 1-Deoxy-D-xylulose-5-phosphate pyruvate-lyase (carboxylating), EC 2.2.1.7
   Pyruvate + H+ + Glyceraldehyde3-phosphate => CO2 + 1-deoxy-D-xylulose5-phosphate  (cytosol)

9. L-cysteine:[ThiI] sulfurtransferase, EC 2.8.1.7
   L-Cysteine + C15811 <=> L-Alanine + C15812  (cytosol)

Subsystem: Thiamine metabolism